glucosinolate biosynthesis from tryptophan in an organism or community that the file does not name
Subsystem of B_wexlerae (DriesClose/Validation-PaRMMoSaHN), a genome-scale metabolic model of an organism or community that the file does not name. It holds 7 reactions and 3 genes.

1. L-Cysteine hydrogen-sulfide-lyase (deaminating; pyruvate-forming), EC 4.4.1.1, 4.2.1.15
   H2O + L-Cysteine → H+ + Pyruvate + NH3 + H2S  (cytosol)
   Genes: KMAKEL_01360 or KMAKEL_02960 or KMAKEL_12675

2. L-Cystine L-Cysteine-lyase (deaminating), EC 4.4.1.1, 4.2.1.15
   H2O + L-Cystine ⇌ Pyruvate + NH3 + Thiocysteine  (cytosol)
   Genes: KMAKEL_01360 or KMAKEL_02960 or KMAKEL_12675

3. Cystathionine L-homocysteine-lyase (deaminating), EC 4.4.1.13, 4.4.1.6, 4.4.1.8
   H2O + Cystathionine → Pyruvate + NH3 + Homocysteine  (cytosol)
   Genes: KMAKEL_02960

4. Selenocystathionine L-homocysteine-lyase (deaminating), EC 4.4.1.13, 4.4.1.6, 4.4.1.8
   H2O + Selenocystathionine → Pyruvate + NH3 + Selenohomocysteine  (cytosol)
   Genes: KMAKEL_02960

5. S-Alkyl-L-cysteine alkylthiol-lyase (deaminating), EC 4.4.1.13, 4.4.1.6, 4.4.1.8
   H2O + H+ + S-Alkyl-L-cysteine → Pyruvate + NH3 + Alkyl thiol  (cytosol)
   Genes: KMAKEL_02960

6. RS-CH2-CH(NH3+)COO- thiol-lyase (deaminating), EC 4.4.1.13, 4.4.1.6, 4.4.1.8
   H2O + H+ + S-Aryl-L-cysteine → Pyruvate + NH3 + RSH  (cytosol)
   Genes: KMAKEL_02960

7. L-cystathionine L-homocysteine-lyase (deaminating; pyruvate-forming), EC 4.4.1.13, 4.4.1.6, 4.4.1.8
   H2O + (2R)-2-azaniumyl-4-{[(2R)-2-azaniumyl-2-carboxylatoethyl]sulfanyl}butanoate → Pyruvate + NH3 + Homocysteine  (cytosol)
   Genes: KMAKEL_02960